sucrose degradation I (sucrose phosphotransferase) in an organism or community that the file does not name
Subsystem of GCA_025147485.1 (dienerlab/2026_strain_course), a genome-scale metabolic model of an organism or community that the file does not name. It holds 3 reactions and 1 gene.

- ATP + D-Fructose => H+ + ADP + D-fructose-6-phosphate in the cytosol. ATP:D-fructose 6-phosphotransferase (EC 2.7.1.1, 2.7.1.2), encoded by CP102263_1_436.
- ATP + D-Fructose => H+ + ADP + 6-O-phosphonato-beta-D-fructofuranose in the cytosol. ATP:D-fructose 6-phosphotransferase (EC 2.7.1.1, 2.7.1.2), encoded by CP102263_1_436.
- ATP + FRUCTOSE => H+ + ADP + 6-O-phosphonato-beta-D-fructofuranose in the cytosol. ATP:D-fructose 6-phosphotransferase (EC 2.7.1.1, 2.7.1.2), encoded by CP102263_1_436.